SRR9222322.asm1 (Gibbons-Lab/2021_microbiome_course_data): Phenylalanine, tyrosine and tryptophan biosynthesis
Organism: an organism or community that the file does not name
4 reactions and 5 genes.
The model file names no subsystems; reactions are grouped by the subsystem or pathway that their identifiers have in BiGG, VMH, KEGG or MetaCyc, so a group may be only a fragment of its pathway.

1. Anthranilate synthase 2 (ANS2), EC 4.1.3.27
   Chorismate + Ammonium -> Anthranilate + H2O + H+ + Pyruvate  (cytosol)
   Genes: k141_1_35 or k141_1_36 or (k141_1_35 and k141_1_36)

2. L-Arogenate hydro-lyase (AROH), EC 4.2.1.51, 4.2.1.91
   L-Arogenate -> CO2 + H2O + L-Phenylalanine  (cytosol)
   Genes: k141_57_15

3. Quinate dehydrogenase  NADP (QUIDHy)
   Nicotinamide adenine dinucleotide phosphate + Quinate <-> 3-Dehydroquinate + H+ + Nicotinamide adenine dinucleotide phosphate - reduced  (cytosol)
   Genes: k141_17_41

4. SKDH_1
   3-Dehydroshikimate + H+ + Nicotinamide adenine dinucleotide - reduced -> Nicotinamide adenine dinucleotide + Shikimate  (cytosol)
   Genes: k141_17_37